gluconeogenesis I in Lactobacillus johnsonii ATCC 33200
Subsystem of Generated by homology with MetaCyc database (JunGeng/Microbiota-D3), a genome-scale metabolic model of Lactobacillus johnsonii ATCC 33200. It holds 6 reactions and 7 genes.

- beta-D-fructose 1,6-bisphosphate <=> glycerone phosphate + D-glyceraldehyde 3-phosphate in the system. fructose-bisphosphate aldolase;fructose-1,6-bisphosphate aldolase;D-fructose-1,6-bisphosphate D-glyceraldehyde-3-phosphate-lyase (glycerone-phosphate-forming);fructose bisphosphate aldolase;D-fructose 1,6-bisphosphate aldolase (EC 4.1.2.13), encoded by WP_004895615.1.
- D-glyceraldehyde 3-phosphate <=> glycerone phosphate in the system. triose phosphate isomerase;D-glyceraldehyde-3-phosphate aldose-ketose-isomerase;triosephosphate isomerase;triose-phosphate isomerase (EC 5.3.1.1), encoded by tpiA.
- D-glyceraldehyde 3-phosphate + NAD+ + phosphate <=> 3-phospho-D-glyceroyl-phosphate + NADH + H+ in the system. glyceraldehyde-3-phosphate dehydrogenase;NAD-dependent glyceraldehyde-3-phosphate dehydrogenase;NAD+-dependent glyceraldehyde-3-phosphate dehydrogenase;glyceraldehyde 3-phosphate dehydrogenase (EC 1.2.1.12), encoded by gap.
- ATP + 3-phospho-D-glycerate <=> ADP + 3-phospho-D-glyceroyl-phosphate in the system. phosphoglycerate kinase;3-phosphoglycerate kinase (EC 2.7.2.3), encoded by WP_004893954.1.
- 2-phospho-D-glycerate <=> phosphoenolpyruvate + H2O in the system. enolase;phosphoglycerate enolase;phosphopyruvate hydratase (EC 4.2.1.11), encoded by WP_004893959.1 or WP_004895162.1.
- D-glucose-6-phosphate <=> beta-D-fructofuranose 6-phosphate in the system. phosphohexose isomerase;phosphoglucose isomerase;glucose-6-phosphate isomerase;Glucose-6-phosphate isomerase;glucose 6-phosphate isomerase (EC 5.3.1.9), encoded by WP_004894083.1.